One subsystem of 2702.154 (emmamglass/bacterialvaginosis_interactions), a genome-scale metabolic model of Gardnerella vaginalis: 7 reactions and 18 genes.
The model file names no subsystems; reactions are grouped by the subsystem or pathway that their identifiers have in BiGG, VMH, KEGG or MetaCyc, so a group may be only a fragment of its pathway.
The model names genes by KEGG entries, such as gvh:HMPREF9231_1385. These are probably homologs, not this organism's own genes.

1. Lactose galactohydrolase, EC 3.2.1.108
   beta-Lactose + H2O ⇌ beta D-Galactose + ALPHA-D-GLUCOSE  (cytosol)
   Genes: gvh:HMPREF9231_1385 or alus:STSP2_02529 or lrs:PX52LOC_03356 or bbp:BBPR_0482 or gvg:HMPREF0421_21246 or gvg:HMPREF0421_21247

2. Sucrose Alpha-Glucohydrolase, EC 3.2.1.10, 3.2.1.20, 3.2.1.26
   Sucrose + H2O ⇌ D-Fructose + ALPHA-D-GLUCOSE  (cytosol)
   Genes: bfr:BF1397 or gvg:HMPREF0421_20204 or ane:AN27039_2097 or aft:BBF96_01660

3. 4-epimerase, EC 5.1.3.2
   UDP-glucose ⇌ UDP-galactose  (cytosol)
   Genes: gvg:HMPREF0421_21174 or con:TQ29_09885

4. UDPglucose:alpha-D-galactose-1-phosphate uridylyltransferase, EC 2.7.7.12
   D-Galactose 1-phosphate + UDP-glucose ⇌ UDP-galactose + Glucose-1-phosphate  (cytosol)
   Genes: gvg:HMPREF0421_21183 or gvh:HMPREF9231_0439

5. UDP-D-galactopyranose furanomutase, EC 5.4.99.9
   UDP-galactose ⇌ UDP-D-galacto-1,4-furanose  (cytosol)
   Genes: gvg:HMPREF0421_20414 or lacy:A4V08_23345

6. Protein-N(pai)-phosphohistidine:sugar N(pai)-phosphotransferase, EC 2.7.1.69
   beta-Lactose + Protein N-pros-phosphohistidine ⇌ Lactose-6-phosphate + Protein histidine  (cytosol)
   Genes: erm:EYR00_14535

7. ATP:D-galactose 1-phosphotransferase, EC 2.7.1.6
   ATP + Galactose ⇌ ADP + H+ + D-Galactose 1-phosphate  (cytosol)
   Genes: gvg:HMPREF0421_21182

Subsystem: Galactose metabolism